One subsystem of tarmodooiiiuuu (hongzhonglu/AlphaGEM), a genome-scale metabolic model of Saccharomyces cerevisiae S288C: 17 reactions and 11 genes.

1. alcohol acetyltransferase (hexanol), EC 2.3.1.84
   acetyl-CoA + hexanol <=> coenzyme A + hexyl acetate  (mitochondrion)
   Genes: Q09710
   Note: added for FA ester pathways (PR #190)

2. pyruvate decarboxylase (aldedyde-forming), EC 4.1.1.1
   2-oxobutanoate + H+ => carbon dioxide + propanal  (cytosol)
   Genes: O42873
   Note: added for FA ester pathways (PR #190)

3. aldehyde dehydrogenase (1-propanol, NAD), EC 1.1.1.-, 1.1.1.1, 1.1.1.284
   H+ + NADH + propanal => NAD + propanol  (cytosol)
   Genes: O74540 or P00332
   Note: added for FA ester pathways (PR #190)

4. alcohol acetyltransferase (propanol), EC 2.3.1.84
   acetyl-CoA + propanol => coenzyme A + propyl acetate  (cytosol)
   Genes: Q09710
   Note: added for FA ester pathways (PR #190)

5. aldehyde dehydrogenase (1-propanol, NADP), EC 1.1.1.-, 1.1.1.2
   H+ + NADPH + propanal => NADP(+) + propanol  (cytosol)
   Genes: O42888 or P78870
   Note: added for FA ester pathways (PR #190)

6. aldehyde dehydrogenase, EC 1.2.1.5
   H2O + NAD + propanal <=> H+ + NADH + propionate  (cytosol)
   Genes: Q9URW9 or O59808
   Note: added for FA ester pathways (PR #190)

7. aldehyde dehydrogenase (1-propanol, NAD), EC 1.1.1.1
   H+ + NADH + propanal => NAD + propanol  (mitochondrion)
   Genes: Q09669 or P00332
   Note: added for FA ester pathways (PR #190)

8. aldehyde dehydrogenase (methionol, NAD), EC 1.1.1.-, 1.1.1.1, 1.1.1.284
   H+ + NADH + methional => NAD + methionol  (cytosol)
   Genes: O74540 or P00332
   Note: added for FA ester pathways (PR #190)

9. alcohol acetyltransferase (methionol), EC 2.3.1.84
   acetyl-CoA + methionol => coenzyme A + methionyl acetate  (cytosol)
   Genes: Q09710
   Note: added for FA ester pathways (PR #190)

10. aldehyde dehydrogenase (methionol, NAD), EC 1.1.1.1
   H+ + NADH + methional => NAD + methionol  (mitochondrion)
   Genes: Q09669 or P00332
   Note: added for FA ester pathways (PR #190)

11. aldehyde dehydrogenase (methionol, NADP), EC 1.1.1.-, 1.1.1.2
   H+ + NADPH + methional => NADP(+) + methionol  (cytosol)
   Genes: O42888 or P78870
   Note: added for FA ester pathways (PR #190)

12. pyruvate decarboxylase (hydroxy-phenyl), EC 4.1.1.1
   3-(4-hydroxyphenyl)pyruvate + H+ => carbon dioxide + (4-hydroxyphenyl)acetaldehyde  (cytosol)
   Genes: O42873
   Note: added for FA ester pathways (PR #190)

13. aldehyde dehydrogenase (tyrosol, NAD), EC 1.1.1.-, 1.1.1.1, 1.1.1.284
   H+ + NADH + (4-hydroxyphenyl)acetaldehyde => NAD + tyrosol  (cytosol)
   Genes: O74540 or P00332
   Note: added for FA ester pathways (PR #190)

14. alcohol acetyltransferase (tyrosol), EC 2.3.1.84
   acetyl-CoA + tyrosol => coenzyme A + tyrosyl acetate  (cytosol)
   Genes: Q09710
   Note: added for FA ester pathways (PR #190)

15. aldehyde dehydrogenase (tyrosol, NADP), EC 1.1.1.-, 1.1.1.2
   H+ + NADPH + (4-hydroxyphenyl)acetaldehyde => NADP(+) + tyrosol  (cytosol)
   Genes: O42888 or P78870
   Note: added for FA ester pathways (PR #190)

16. aldehyde dehydrogenase (tyrosol, NAD), EC 1.1.1.1
   H+ + NADH + (4-hydroxyphenyl)acetaldehyde => NAD + tyrosol  (mitochondrion)
   Genes: Q09669 or P00332
   Note: added for FA ester pathways (PR #190)

17. short-chain-fatty-acid-CoA ligase (propionate), EC 6.2.1.3
   ATP + coenzyme A + propionate <=> AMP + diphosphate + propionyl-CoA  (compartment p)
   Genes: Q9P7D7 or O60135
   Note: added for FA ester pathways (PR #190)

Subsystem: Fatty acid ester pathway